A KEGG organism pathway
Organism: Rhizobium jaguaris (Prokaryotes > Bacteria > Alphaproteobacteria > Rhizobium) (part 5 of 10)
Derived from the reference map by orthology, which does not show that the pathway is active here.

Reaction sequence 68 (genes listed for only part of it):
Step 3: 3-Ketoglutaryl-[acp] methyl ester <=> 3-Hydroxyglutaryl-[acp] methyl ester. 3-Ketoglutaryl-[acp] methyl ester + NADPH + H+ <=> 3-Hydroxyglutaryl-[acp] methyl ester + NADP+ (R10116, EC 1.1.1.100). Catalysed by 3-oxoacyl-[acyl-carrier protein] reductase: CCGE525_02280, CCGE525_06785, fabG, CCGE525_08060, CCGE525_08970, CCGE525_14935, CCGE525_16530, CCGE525_17220, CCGE525_19635, CCGE525_20970, CCGE525_22000, CCGE525_22735, CCGE525_22975, CCGE525_23155, CCGE525_23160, CCGE525_26535, CCGE525_29970, CCGE525_30920, CCGE525_31415, CCGE525_32460, CCGE525_32470, CCGE525_33125, CCGE525_35655, CCGE525_36315.
Step 4: 3-Hydroxyglutaryl-[acp] methyl ester <=> Enoylglutaryl-[acp] methyl ester. 3-Hydroxyglutaryl-[acp] methyl ester <=> Enoylglutaryl-[acp] methyl ester + H2O (R10117, EC 4.2.1.59). Catalysed by 3-hydroxyacyl-[acyl-carrier-protein] dehydratase: fabZ, CCGE525_11955.
Step 5: Enoylglutaryl-[acp] methyl ester <=> Glutaryl-[acp] methyl ester. Enoylglutaryl-[acp] methyl ester + NADPH + H+ <=> Glutaryl-[acp] methyl ester + NADP+ (R10118, EC 1.3.1.10). Catalysed by enoyl-[acyl-carrier protein] reductase I: fabI.
Step 6: Glutaryl-[acp] methyl ester <=> 3-Ketopimeloyl-[acp] methyl ester. Glutaryl-[acp] methyl ester + Malonyl-[acyl-carrier protein] <=> 3-Ketopimeloyl-[acp] methyl ester + CO2 + Acyl-carrier protein (R10119, EC 2.3.1.179, 2.3.1.41). Catalysed by 3-oxoacyl-[acyl-carrier-protein] synthase I: CCGE525_00535; 3-oxoacyl-[acyl-carrier-protein] synthase II: fabF, CCGE525_11945, CCGE525_11950.
Step 7: 3-Ketopimeloyl-[acp] methyl ester <=> 3-Hydroxypimeloyl-[acp] methyl ester. 3-Ketopimeloyl-[acp] methyl ester + NADPH + H+ <=> 3-Hydroxypimeloyl-[acp] methyl ester + NADP+ (R10120, EC 1.1.1.100). Catalysed by 3-oxoacyl-[acyl-carrier protein] reductase: CCGE525_02280, CCGE525_06785, fabG, CCGE525_08060, CCGE525_08970, CCGE525_14935, CCGE525_16530, CCGE525_17220, CCGE525_19635, CCGE525_20970, CCGE525_22000, CCGE525_22735, CCGE525_22975, CCGE525_23155, CCGE525_23160, CCGE525_26535, CCGE525_29970, CCGE525_30920, CCGE525_31415, CCGE525_32460, CCGE525_32470, CCGE525_33125, CCGE525_35655, CCGE525_36315.
Step 8: 3-Hydroxypimeloyl-[acp] methyl ester <=> Enoylpimeloyl-[acp] methyl ester. 3-Hydroxypimeloyl-[acp] methyl ester <=> Enoylpimeloyl-[acp] methyl ester + H2O (R10121, EC 4.2.1.59). Catalysed by 3-hydroxyacyl-[acyl-carrier-protein] dehydratase: fabZ, CCGE525_11955.
Step 9: Enoylpimeloyl-[acp] methyl ester <=> Pimeloyl-[acyl-carrier protein] methyl ester. Enoylpimeloyl-[acp] methyl ester + NADPH + H+ <=> Pimeloyl-[acyl-carrier protein] methyl ester + NADP+ (R10122, EC 1.3.1.10). Catalysed by enoyl-[acyl-carrier protein] reductase I: fabI.
Step 10: Pimeloyl-[acyl-carrier protein] methyl ester <=> Pimeloyl-[acyl-carrier protein]. Reaction R09725. No gene is listed for this step.

Reaction sequence 69 (genes listed for only part of it):
Step 1: L-Lysine <=> 5-Aminopentanamide. Reaction R00449. No gene is listed for this step.
Step 2: 5-Aminopentanamide <=> 5-Aminopentanoate. Reaction R02273. No gene is listed for this step.
Step 3: 5-Aminopentanoate <=> 5-Oxopentanoate. 5-Aminopentanoate + 2-Oxoglutarate <=> 5-Oxopentanoate + L-Glutamate (R02274, EC 2.6.1.48). Catalysed by 4-aminobutyrate aminotransferase / (S)-3-amino-2-methylpropionate transaminase / 5-aminovalerate transaminase: CCGE525_20415.
Step 4: 5-Oxopentanoate <=> Glutarate. 5-Oxopentanoate + NAD+ + H2O <=> Glutarate + NADH + H+ (R02401, EC 1.2.1.20). Catalysed by succinate-semialdehyde dehydrogenase / glutarate-semialdehyde dehydrogenase: CCGE525_00445, CCGE525_22795, CCGE525_28085, CCGE525_30290, CCGE525_30465, CCGE525_35445.
Step 5: Glutarate + 2-Oxoglutarate <=> (S)-2-Hydroxyglutarate + Succinate. Reaction R12216. No gene is listed for this step.
Step 6: (S)-2-Hydroxyglutarate <=> 2-Oxoglutarate. Reaction R12217. No gene is listed for this step.
Step 7: From the product of step 4: Glutarate <=> Glutaryl-CoA. Glutarate + Succinyl-CoA <=> Glutaryl-CoA + Succinate (R13035, EC 2.8.3.-). Catalysed by glutaryl-CoA transferase: CCGE525_13045.
Step 8: Glutaryl-CoA <=> Crotonoyl-CoA. Glutaryl-CoA + Electron-transferring flavoprotein <=> Crotonoyl-CoA + Reduced electron-transferring flavoprotein + CO2 (R02488, EC 1.3.8.6). Catalysed by glutaryl-CoA dehydrogenase: CCGE525_16500.
Step 9: Crotonoyl-CoA <=> (S)-3-Hydroxybutanoyl-CoA. Reaction R03026 (CCGE525_02835, CCGE525_01465, CCGE525_18645, CCGE525_03900), as in step 26 of reaction sequence 55.
Step 10: (S)-3-Hydroxybutanoyl-CoA <=> Acetoacetyl-CoA. Reaction R01975 (CCGE525_03900, CCGE525_16515), as in step 27 of reaction sequence 55.
Step 11: Acetoacetyl-CoA <=> Acetyl-CoA. Reaction R00238 (CCGE525_03895, CCGE525_20715, CCGE525_21410), as in step 28 of reaction sequence 55.

Reaction sequence 70 (genes listed for only part of it):
Step 1: Chorismate <=> 4-Hydroxybenzoate. Reaction R01302. No gene is listed for this step.
Step 2: 4-Hydroxybenzoate + all-trans-Polyprenyl diphosphate <=> 4-Hydroxy-3-polyprenylbenzoate. all-trans-Polyprenyl diphosphate + 4-Hydroxybenzoate <=> 4-Hydroxy-3-polyprenylbenzoate + Diphosphate (R05000, EC 2.5.1.39). Catalysed by 4-hydroxybenzoate polyprenyltransferase: CCGE525_05275, CCGE525_30205.
Step 3: 4-Hydroxy-3-polyprenylbenzoate <=> 2-Polyprenylphenol. 2-Polyprenylphenol + CO2 <=> 4-Hydroxy-3-polyprenylbenzoate (R04985, EC 4.1.1.98). Catalysed by 4-hydroxy-3-polyprenylbenzoate decarboxylase: CCGE525_33770; flavin prenyltransferase: CCGE525_27415, CCGE525_33235.
Step 4: 2-Polyprenylphenol <=> 2-Polyprenyl-6-hydroxyphenol. 2-Polyprenylphenol + Prephenate + Acceptor <=> 2-Polyprenyl-6-hydroxyphenol + Phenylpyruvate + CO2 + Reduced acceptor (R13439, EC 1.97.1.15). Catalysed by 2-(all-trans-polyprenyl)phenol 6-hydroxylase (prephenate) UbiU: CCGE525_33780; 2-(all-trans-polyprenyl)phenol 6-hydroxylase (prephenate) UbiV: CCGE525_33785.
Step 5: 2-Polyprenyl-6-hydroxyphenol <=> 2-Polyprenyl-6-methoxyphenol. 2-Polyprenyl-6-hydroxyphenol + S-Adenosyl-L-methionine <=> 2-Polyprenyl-6-methoxyphenol + S-Adenosyl-L-homocysteine (R08769, EC 2.1.1.222). Catalysed by 2-polyprenyl-6-hydroxyphenyl methylase / 3-demethylubiquinone-9 3-methyltransferase: ubiG (CCGE525_19075).
Step 6: 2-Polyprenyl-6-methoxyphenol <=> 2-Methoxy-6-all-trans-polyprenyl-1,4-benzoquinol. 2-Polyprenyl-6-methoxyphenol + Prephenate + Acceptor <=> 2-Methoxy-6-all-trans-polyprenyl-1,4-benzoquinol + Phenylpyruvate + CO2 + Reduced acceptor (R13440, EC 1.97.1.15). Catalysed by 2-(all-trans-polyprenyl)phenol 6-hydroxylase (prephenate) UbiU: CCGE525_33780; 2-(all-trans-polyprenyl)phenol 6-hydroxylase (prephenate) UbiV: CCGE525_33785.
Step 7: 2-Methoxy-6-all-trans-polyprenyl-1,4-benzoquinol <=> 5-Methoxy-2-methyl-3-(all-trans-polyprenyl)benzene-1,4-diol. S-Adenosyl-L-methionine + 2-Methoxy-6-all-trans-polyprenyl-1,4-benzoquinol <=> S-Adenosyl-L-homocysteine + 5-Methoxy-2-methyl-3-(all-trans-polyprenyl)benzene-1,4-diol (R09737, EC 2.1.1.201). Catalysed by demethylmenaquinone methyltransferase / 2-methoxy-6-polyprenyl-1,4-benzoquinol methylase: ubiE (CCGE525_02825).
Step 8: 5-Methoxy-2-methyl-3-(all-trans-polyprenyl)benzene-1,4-diol <=> 3-Demethylubiquinol. 5-Methoxy-2-methyl-3-(all-trans-polyprenyl)benzene-1,4-diol + Prephenate + Acceptor <=> 3-Demethylubiquinol + Phenylpyruvate + CO2 + Reduced acceptor (R13441, EC 1.97.1.15). Catalysed by 2-(all-trans-polyprenyl)phenol 6-hydroxylase (prephenate) UbiU: CCGE525_33780; 2-(all-trans-polyprenyl)phenol 6-hydroxylase (prephenate) UbiV: CCGE525_33785.
Step 9: 3-Demethylubiquinol <=> Ubiquinol. S-Adenosyl-L-methionine + 3-Demethylubiquinol <=> S-Adenosyl-L-homocysteine + Ubiquinol (R12657, EC 2.1.1.64). Catalysed by 2-polyprenyl-6-hydroxyphenyl methylase / 3-demethylubiquinone-9 3-methyltransferase: ubiG.

Reaction sequence 71:
Step 1: L-Glutamine <=> Carbamoyl phosphate. 2 ATP + L-Glutamine + HCO3- + H2O <=> 2 ADP + Orthophosphate + L-Glutamate + Carbamoyl phosphate (R00575, EC 6.3.5.5). Catalysed by carbamoyl-phosphate synthase large subunit: CCGE525_13650; carbamoyl-phosphate synthase small subunit: CCGE525_13605.
Step 2: Carbamoyl phosphate <=> N-Carbamoyl-L-aspartate. Carbamoyl phosphate + L-Aspartate <=> Orthophosphate + N-Carbamoyl-L-aspartate (R01397, EC 2.1.3.2). Catalysed by aspartate carbamoyltransferase catalytic subunit: CCGE525_08345.
Step 3: N-Carbamoyl-L-aspartate <=> (S)-Dihydroorotate. (S)-Dihydroorotate + H2O <=> N-Carbamoyl-L-aspartate (R01993, EC 3.5.2.3). Catalysed by dihydroorotase: CCGE525_03460, CCGE525_08340, CCGE525_22965, CCGE525_28895.
Step 4: (S)-Dihydroorotate <=> Orotate. (S)-Dihydroorotate + Quinone <=> Orotate + Hydroquinone (R01868, EC 1.3.5.2). Catalysed by dihydroorotate dehydrogenase: CCGE525_03790.
Step 5: Orotate + 5-Phospho-alpha-D-ribose 1-diphosphate <=> Orotidine 5'-phosphate. Orotidine 5'-phosphate + Diphosphate <=> Orotate + 5-Phospho-alpha-D-ribose 1-diphosphate (R01870, EC 2.4.2.10). Catalysed by orotate phosphoribosyltransferase: CCGE525_03485.
Step 6: Orotidine 5'-phosphate <=> UMP. Orotidine 5'-phosphate <=> UMP + CO2 (R00965, EC 4.1.1.23). Catalysed by orotidine-5'-phosphate decarboxylase: CCGE525_02455.

Reaction sequence 72:
Step 1: UDP <=> dUDP. Reaction R02018 (CCGE525_09065), as in step 7 of reaction sequence 64.
Step 2: dUDP <=> dUTP. Reaction R02331 (CCGE525_07470), as in step 8 of reaction sequence 64.
Step 3: dUTP <=> dUMP. dUTP + H2O <=> dUMP + Diphosphate (R02100, EC 3.6.1.23). Catalysed by dUTP diphosphatase: CCGE525_02655.
Step 4: dUMP <=> dTMP. dUMP + 5,10-Methylenetetrahydrofolate <=> Dihydrofolate + dTMP (R02101, EC 2.1.1.45). Catalysed by thymidylate synthase: CCGE525_12590.
Step 5: dTMP <=> dTDP. ATP + dTMP <=> ADP + dTDP (R02094, EC 2.7.4.9). Catalysed by dTMP kinase: CCGE525_10450.
Step 6: dTDP <=> dTTP. ATP + dTDP <=> ADP + dTTP (R02093, EC 2.7.4.6). Catalysed by nucleoside-diphosphate kinase: CCGE525_07470.

Reaction sequence 73 (genes listed for only part of it):
Step 1: L-Tryptophan <=> L-Formylkynurenine. L-Tryptophan + Oxygen <=> L-Formylkynurenine (R00678, EC 1.13.11.11). Catalysed by tryptophan 2,3-dioxygenase: CCGE525_20845.
Step 2: L-Formylkynurenine <=> L-Kynurenine. L-Formylkynurenine + H2O <=> Formate + L-Kynurenine (R01959, EC 3.5.1.9). Catalysed by arylformamidase: CCGE525_30710.
Step 3: L-Kynurenine <=> 3-Hydroxy-L-kynurenine. Reaction R01960. No gene is listed for this step.
Step 4: 3-Hydroxy-L-kynurenine <=> 3-Hydroxyanthranilate. 3-Hydroxy-L-kynurenine + H2O <=> 3-Hydroxyanthranilate + L-Alanine (R02668, EC 3.7.1.3). Catalysed by kynureninase: kynU (CCGE525_30705).
Step 5: 3-Hydroxyanthranilate <=> 2-Amino-3-carboxymuconate semialdehyde. Reaction R02665. No gene is listed for this step.
Step 6: 2-Amino-3-carboxymuconate semialdehyde <=> Quinolinate. Quinolinate + H2O <=> 2-Amino-3-carboxymuconate semialdehyde (R04293). Non-enzymatic.
Step 7: Quinolinate <=> Nicotinate D-ribonucleotide. Reaction R03348 (CCGE525_31160), as in step 3 of reaction sequence 10.
Step 8: Nicotinate D-ribonucleotide <=> Deamino-NAD+. Reaction R03005 (CCGE525_21865), as in step 4 of reaction sequence 10.
Step 9: Deamino-NAD+ <=> NAD+. Reaction R00189 (CCGE525_11540), as in step 5 of reaction sequence 10.

Reaction sequence 74:
Step 1: L-Tyrosine <=> 3-(4-Hydroxyphenyl)pyruvate. L-Tyrosine + 2-Oxoglutarate <=> 3-(4-Hydroxyphenyl)pyruvate + L-Glutamate (R00734, EC 2.6.1.1, 2.6.1.9). Catalysed by aspartate aminotransferase: CCGE525_13740, CCGE525_37820; histidinol-phosphate aminotransferase: CCGE525_06025, CCGE525_06920, CCGE525_19375, hisC.
Step 2: 3-(4-Hydroxyphenyl)pyruvate <=> Homogentisate. 3-(4-Hydroxyphenyl)pyruvate + Oxygen <=> Homogentisate + CO2 (R02521, EC 1.13.11.27). Catalysed by 4-hydroxyphenylpyruvate dioxygenase: hppD (CCGE525_24060).
Step 3: Homogentisate <=> 4-Maleylacetoacetate. Homogentisate + Oxygen <=> 4-Maleylacetoacetate (R02519, EC 1.13.11.5). Catalysed by homogentisate 1,2-dioxygenase: CCGE525_24065.
Step 4: 4-Maleylacetoacetate <=> 4-Fumarylacetoacetate (R03181, EC 5.2.1.2). Catalysed by maleylacetoacetate isomerase: maiA (CCGE525_24075).
Step 5: 4-Fumarylacetoacetate <=> Acetoacetate + Fumarate. Acetoacetate + Fumarate <=> 4-Fumarylacetoacetate + H2O (R01364, EC 3.7.1.2). Catalysed by fumarylacetoacetate (FAA) hydrolase: CCGE525_24070.

Reaction sequence 75 (genes listed for only part of it):
Step 1: D-Erythrose 4-phosphate <=> 4-Phospho-D-erythronate. Reaction R01825. No gene is listed for this step.
Step 2: 4-Phospho-D-erythronate <=> 2-Oxo-3-hydroxy-4-phosphobutanoate. Reaction R04210. No gene is listed for this step.
Step 3: 2-Oxo-3-hydroxy-4-phosphobutanoate <=> O-Phospho-4-hydroxy-L-threonine. O-Phospho-4-hydroxy-L-threonine + 2-Oxoglutarate <=> 2-Oxo-3-hydroxy-4-phosphobutanoate + L-Glutamate (R05085, EC 2.6.1.52). Catalysed by phosphoserine aminotransferase: CCGE525_16845.
Step 4: O-Phospho-4-hydroxy-L-threonine <=> 2-Amino-3-oxo-4-phosphonooxybutyrate. O-Phospho-4-hydroxy-L-threonine + NAD+ <=> 2-Amino-3-oxo-4-phosphonooxybutyrate + NADH + H+ (R05681, EC 1.1.1.262). Catalysed by 4-hydroxythreonine-4-phosphate dehydrogenase: pdxA (CCGE525_07370).
Step 5: 2-Amino-3-oxo-4-phosphonooxybutyrate <=> 3-Amino-2-oxopropyl phosphate. 2-Amino-3-oxo-4-phosphonooxybutyrate <=> 3-Amino-2-oxopropyl phosphate + CO2 (R07406, EC 1.1.1.262). Catalysed by 4-hydroxythreonine-4-phosphate dehydrogenase: pdxA.
Step 6: 3-Amino-2-oxopropyl phosphate <=> Pyridoxine phosphate. 3-Amino-2-oxopropyl phosphate + 1-Deoxy-D-xylulose 5-phosphate <=> Pyridoxine phosphate + Orthophosphate + 2 H2O (R05838, EC 2.6.99.2). Catalysed by pyridoxine 5-phosphate synthase: CCGE525_12440.
Step 7: Pyridoxine phosphate <=> Pyridoxal phosphate. Pyridoxine phosphate + Oxygen <=> Hydrogen peroxide + Pyridoxal phosphate (R00278, EC 1.4.3.5). Catalysed by pyridoxamine 5'-phosphate oxidase: pdxH (CCGE525_05580).

Reaction sequence 76 (genes listed for only part of it):
Step 1: Nicotinate <=> 6-Hydroxynicotinate. Nicotinate + H2O + 2 Ferricytochrome <=> 6-Hydroxynicotinate + 2 Ferrocytochrome + 2 H+ (R09473, EC 1.17.2.1). Catalysed by nicotinate dehydrogenase subunit A: CCGE525_26730, CCGE525_29810; nicotinate dehydrogenase subunit B: CCGE525_26725, CCGE525_29815.
Step 2: 6-Hydroxynicotinate <=> 2,5-Dihydroxypyridine. 6-Hydroxynicotinate + NADH + Oxygen + H+ <=> 2,5-Dihydroxypyridine + NAD+ + CO2 + H2O (R08764, EC 1.14.13.114). Catalysed by 6-hydroxynicotinate 3-monooxygenase: CCGE525_26735.
Step 3: 2,5-Dihydroxypyridine <=> N-Formylmaleamic acid. Reaction R09125. No gene is listed for this step.
Step 4: N-Formylmaleamic acid <=> Maleamate. N-Formylmaleamic acid + H2O <=> Maleamate + Formate (R09126, EC 3.5.1.106). Catalysed by N-formylmaleamate deformylase: CCGE525_26740.
Step 5: Maleamate <=> Maleic acid. Maleic acid + Ammonia <=> Maleamate + H2O (R03540, EC 3.5.1.107). Catalysed by maleamate amidohydrolase: CCGE525_26750, CCGE525_33260.
Step 6: Maleic acid <=> Fumarate (R01087, EC 5.2.1.1). Catalysed by maleate isomerase: CCGE525_26745, CCGE525_35485, CCGE525_37395.

Reaction sequence 77 (genes listed for only part of it):
Step 1: Sulfur-carrier protein <=> Adenylyl-[sulfur-carrier protein]. Reaction R07459. No gene is listed for this step.
Step 2: Adenylyl-[sulfur-carrier protein] <=> Thiocarboxy-[sulfur-carrier protein]. Reaction R07461. No gene is listed for this step.
Step 3: New starting compound: Glycine <=> Iminoglycine. Glycine + Oxygen <=> Iminoglycine + Hydrogen peroxide (R07463, EC 1.4.3.19). Catalysed by glycine oxidase: CCGE525_14550, thiO (CCGE525_27680), thiO (CCGE525_34930).
Step 4: 1-Deoxy-D-xylulose 5-phosphate + Iminoglycine + Thiocarboxy-[sulfur-carrier protein] <=> 2-[(2R,5Z)-2-Carboxy-4-methylthiazol-5(2H)-ylidene]ethyl phosphate. 1-Deoxy-D-xylulose 5-phosphate + Iminoglycine + Thiocarboxy-[sulfur-carrier protein] <=> 2-[(2R,5Z)-2-Carboxy-4-methylthiazol-5(2H)-ylidene]ethyl phosphate + Sulfur-carrier protein + 2 H2O (R10247, EC 2.8.1.10). Catalysed by thiazole synthase: CCGE525_27690, CCGE525_34940.
Step 5: 2-[(2R,5Z)-2-Carboxy-4-methylthiazol-5(2H)-ylidene]ethyl phosphate <=> 2-(2-Carboxy-4-methylthiazol-5-yl)ethyl phosphate. Reaction R09977. No gene is listed for this step.
Step 6: New starting compound: Aminoimidazole ribotide <=> 4-Amino-2-methyl-5-(phosphooxymethyl)pyrimidine. Aminoimidazole ribotide + S-Adenosyl-L-methionine <=> 4-Amino-2-methyl-5-(phosphooxymethyl)pyrimidine + 5'-Deoxyadenosine + L-Methionine + Formate + CO (R03472, EC 4.1.99.17). Catalysed by phosphomethylpyrimidine synthase: thiC (CCGE525_27675), thiC (CCGE525_34925).
Step 7: 4-Amino-2-methyl-5-(phosphooxymethyl)pyrimidine <=> 4-Amino-5-hydroxymethyl-2-methylpyrimidine diphosphate. Reaction R04509 (thiD), as in step 3 of reaction sequence 37.
Step 8: 4-Amino-5-hydroxymethyl-2-methylpyrimidine diphosphate + 2-(2-Carboxy-4-methylthiazol-5-yl)ethyl phosphate <=> Thiamin monophosphate. 4-Amino-5-hydroxymethyl-2-methylpyrimidine diphosphate + 2-(2-Carboxy-4-methylthiazol-5-yl)ethyl phosphate <=> Thiamin monophosphate + Diphosphate + CO2 (R10712, EC 2.5.1.3). Catalysed by thiamine-phosphate pyrophosphorylase: CCGE525_17285, CCGE525_27695, thiE, CCGE525_34945.
Step 9: Thiamin monophosphate <=> Thiamin diphosphate. Reaction R00617. No gene is listed for this step.

Reaction sequence 78 (genes listed for only part of it):
Step 1: Oxaloacetate + Propanoyl-CoA <=> 2-Methylcitrate. Reaction R00931. No gene is listed for this step.
Step 2: 2-Methylcitrate <=> 2-Methyl-trans-aconitate. Reaction R11263. No gene is listed for this step.
Step 3: 2-Methyl-trans-aconitate <=> (Z)-But-2-ene-1,2,3-tricarboxylate. Reaction R11264. No gene is listed for this step.
Step 4: (Z)-But-2-ene-1,2,3-tricarboxylate <=> (2S,3R)-3-Hydroxybutane-1,2,3-tricarboxylate. (2S,3R)-3-Hydroxybutane-1,2,3-tricarboxylate <=> (Z)-But-2-ene-1,2,3-tricarboxylate + H2O (R04425, EC 4.2.1.99). Catalysed by aconitate hydratase A / 2-methylisocitrate dehydratase: acnA.
Step 5: (2S,3R)-3-Hydroxybutane-1,2,3-tricarboxylate <=> Succinate. (2S,3R)-3-Hydroxybutane-1,2,3-tricarboxylate <=> Pyruvate + Succinate (R00409, EC 4.1.3.30). Catalysed by isocitrate/methylisocitrate lyase: CCGE525_24385.
Step 6: Succinate <=> Fumarate. Reaction R02164 (CCGE525_19855, CCGE525_19850, sdhC, sdhD), as in step 8 of reaction sequence 2.
Step 7: Fumarate <=> (S)-Malate. Reaction R01082 (CCGE525_11600, fumC), as in step 9 of reaction sequence 2.
Step 8: (S)-Malate <=> Oxaloacetate. Reaction R00342 (mdh), as in step 10 of reaction sequence 2.

Reaction sequence 79 (genes listed for only part of it):
Step 1: D-Glucuronate <=> D-Fructuronate. Reaction R01482. No gene is listed for this step.
Step 2: D-Fructuronate <=> D-Mannonate. D-Mannonate + NAD+ <=> D-Fructuronate + NADH + H+ (R02454, EC 1.1.1.57). Catalysed by fructuronate reductase: CCGE525_31385.
Step 3: D-Mannonate <=> 2-Dehydro-3-deoxy-D-gluconate. D-Mannonate <=> 2-Dehydro-3-deoxy-D-gluconate + H2O (R05606, EC 4.2.1.8). Catalysed by mannonate dehydratase: CCGE525_21125, uxuA (CCGE525_30765), uxuA (CCGE525_31390), CCGE525_32445.
Step 4: 2-Dehydro-3-deoxy-D-gluconate <=> 2-Dehydro-3-deoxy-6-phospho-D-gluconate. ATP + 2-Dehydro-3-deoxy-D-gluconate <=> ADP + 2-Dehydro-3-deoxy-6-phospho-D-gluconate (R01541, EC 2.7.1.45). Catalysed by 2-dehydro-3-deoxygluconokinase: CCGE525_14335.
Step 5: 2-Dehydro-3-deoxy-6-phospho-D-gluconate <=> Pyruvate + D-Glyceraldehyde 3-phosphate. Reaction R05605 (CCGE525_18005), as in step 4 of reaction sequence 28.

Reaction sequence 80 (genes listed for only part of it):
Step 1: L-Histidine <=> Urocanate. L-Histidine <=> Urocanate + Ammonia (R01168, EC 4.3.1.3). Catalysed by histidine ammonia-lyase: CCGE525_02815, CCGE525_05570, hutH (CCGE525_20765), CCGE525_27435, CCGE525_28770.
Step 2: Urocanate <=> 4-Imidazolone-5-propanoate. 4-Imidazolone-5-propanoate <=> Urocanate + H2O (R02914, EC 4.2.1.49). Catalysed by urocanate hydratase: CCGE525_02790, hutU (CCGE525_20760).
Step 3: 4-Imidazolone-5-propanoate <=> N-Formimino-L-glutamate. 4-Imidazolone-5-propanoate + H2O <=> N-Formimino-L-glutamate (R02288, EC 3.5.2.7). Catalysed by imidazolonepropionase: CCGE525_20770.
Step 4: N-Formimino-L-glutamate <=> N-Formyl-L-glutamate. N-Formimino-L-glutamate + H2O <=> N-Formyl-L-glutamate + Ammonia (R02286, EC 3.5.3.13). Catalysed by formimidoylglutamate deiminase: CCGE525_20775.
Step 5: N-Formyl-L-glutamate <=> L-Glutamate. Reaction R00525. No gene is listed for this step.

Reaction sequence 81:
Step 1: Sulfate <=> Adenylyl sulfate. ATP + Sulfate <=> Diphosphate + Adenylyl sulfate (R00529, EC 2.7.7.4). Catalysed by bifunctional enzyme CysN/CysC: cysC (CCGE525_35075); sulfate adenylyltransferase subunit 1: cysN (CCGE525_06040); sulfate adenylyltransferase subunit 2: cysD (CCGE525_06045), cysD (CCGE525_35070).
Step 2: Adenylyl sulfate <=> 3'-Phosphoadenylyl sulfate. ATP + Adenylyl sulfate <=> ADP + 3'-Phosphoadenylyl sulfate (R00509, EC 2.7.1.25). Catalysed by bifunctional enzyme CysN/CysC: cysC.
Step 3: 3'-Phosphoadenylyl sulfate <=> Sulfite. Thioredoxin + 3'-Phosphoadenylyl sulfate <=> Thioredoxin disulfide + Sulfite + Adenosine 3',5'-bisphosphate (R02021, EC 1.8.4.8). Catalysed by phosphoadenosine phosphosulfate reductase: CCGE525_06050.
Step 4: Sulfite <=> Hydrogen sulfide. Hydrogen sulfide + 3 NADP+ + 3 H2O <=> Sulfite + 3 NADPH + 3 H+ (R00858, EC 1.8.1.2). Catalysed by sulfite reductase (NADPH) hemoprotein beta-component: CCGE525_10000.

Reaction sequence 82 (genes listed for only part of it):
Step 1: Xanthine <=> Urate. Reaction R02103 (CCGE525_24240, CCGE525_28990, CCGE525_24235, CCGE525_28995, xdhA, xdhB, CCGE525_24230, CCGE525_29000), as in step 7 of reaction sequence 18.
Step 2: Urate <=> 5-Hydroxyisourate. Reaction R02106 or R09514. No gene is listed for this step.
Step 3: 5-Hydroxyisourate <=> 5-Hydroxy-2-oxo-4-ureido-2,5-dihydro-1H-imidazole-5-carboxylate. 5-Hydroxyisourate + H2O <=> 5-Hydroxy-2-oxo-4-ureido-2,5-dihydro-1H-imidazole-5-carboxylate (R06601, EC 3.5.2.17). Catalysed by 5-hydroxyisourate hydrolase: uraH (CCGE525_14515).
Step 4: 5-Hydroxy-2-oxo-4-ureido-2,5-dihydro-1H-imidazole-5-carboxylate <=> (S)-Allantoin. Reaction R06604. No gene is listed for this step.
Step 5: (S)-Allantoin <=> Allantoate. (S)-Allantoin + H2O <=> Allantoate (R02425, EC 3.5.2.5). Catalysed by allantoinase: CCGE525_02810, CCGE525_27430; allantoinase: puuE (CCGE525_14540).
Step 6: Allantoate <=> Urea. Allantoate + H2O <=> (S)-Ureidoglycolate + Urea (R02422, EC 3.5.3.4). Catalysed by allantoicase: alc (CCGE525_14530).

Reaction sequence 83:
Step 1: L-Ornithine <=> L-Glutamate 5-semialdehyde. L-Ornithine + 2-Oxoglutarate <=> L-Glutamate 5-semialdehyde + L-Glutamate (R00667, EC 2.6.1.13). Catalysed by ornithine--oxo-acid transaminase: CCGE525_19570.
Step 2: L-Glutamate 5-semialdehyde <=> (S)-1-Pyrroline-5-carboxylate. L-Glutamate 5-semialdehyde <=> (S)-1-Pyrroline-5-carboxylate + H2O (R03314). Non-enzymatic.
Step 3: (S)-1-Pyrroline-5-carboxylate <=> L-Proline. L-Proline + NAD+ <=> (S)-1-Pyrroline-5-carboxylate + NADH + H+ (R01248, EC 1.5.1.2). Catalysed by pyrroline-5-carboxylate reductase: CCGE525_13810, CCGE525_35920, CCGE525_36365. Alternatively: Reaction R01251 (CCGE525_13810, CCGE525_35920, CCGE525_36365), as in step 4 of reaction sequence 39.
Step 4: L-Proline <=> (S)-1-Pyrroline-5-carboxylate. Reaction R01253 (CCGE525_00930), as in step 1 of reaction sequence 53.

Reaction sequence 84:
Step 1: Chorismate <=> Prephenate (R01715, EC 5.4.99.5). Catalysed by chorismate mutase: CCGE525_20145.
Step 2: Prephenate <=> Phenylpyruvate. Prephenate <=> Phenylpyruvate + H2O + CO2 (R01373, EC 4.2.1.51). Catalysed by prephenate dehydratase: CCGE525_00680.
Step 3: Phenylpyruvate <=> L-Phenylalanine. L-Phenylalanine + 2-Oxoglutarate <=> Phenylpyruvate + L-Glutamate (R00694, EC 2.6.1.1, 2.6.1.9). Catalysed by aspartate aminotransferase: CCGE525_13740, CCGE525_37820; histidinol-phosphate aminotransferase: CCGE525_06025, CCGE525_06920, CCGE525_19375, hisC.

Reaction sequence 85 (genes listed for only part of it):
Step 1: L-Glutamate <=> 4-Aminobutanoate. Reaction R00261. No gene is listed for this step.
Step 2: 4-Aminobutanoate <=> Succinate semialdehyde. 4-Aminobutanoate + 2-Oxoglutarate <=> Succinate semialdehyde + L-Glutamate (R01648, EC 2.6.1.19). Catalysed by 4-aminobutyrate aminotransferase: CCGE525_00450; 4-aminobutyrate aminotransferase / (S)-3-amino-2-methylpropionate transaminase / 5-aminovalerate transaminase: CCGE525_20415.
Step 3: Succinate semialdehyde <=> Succinate. Succinate semialdehyde + NAD+ + H2O <=> Succinate + NADH + H+ (R00713, EC 1.2.1.16). Catalysed by succinate-semialdehyde dehydrogenase / glutarate-semialdehyde dehydrogenase: CCGE525_00445, CCGE525_22795, CCGE525_28085, CCGE525_30290, CCGE525_30465, CCGE525_35445. Alternatively: Succinate semialdehyde + NADP+ + H2O <=> Succinate + NADPH + H+ (R00714, EC 1.2.1.16, 1.2.1.79). Catalysed by succinate-semialdehyde dehydrogenase / glutarate-semialdehyde dehydrogenase: CCGE525_00445, CCGE525_22795, CCGE525_28085, CCGE525_30290, CCGE525_30465, CCGE525_35445.

Reaction sequence 86 (genes listed for only part of it):
Step 1: L-Methionine <=> S-Adenosyl-L-methionine. Orthophosphate + Diphosphate + S-Adenosyl-L-methionine <=> ATP + L-Methionine + H2O (R00177, EC 2.5.1.6). Catalysed by S-adenosylmethionine synthetase: CCGE525_03085.
Step 2: S-Adenosyl-L-methionine <=> S-Adenosyl-L-homocysteine. S-Adenosyl-L-methionine + DNA cytosine <=> S-Adenosyl-L-homocysteine + 5-Methylcytosine in DNA (R04858, EC 2.1.1.37). Catalysed by DNA (cytosine-5)-methyltransferase 1: CCGE525_15170.
Step 3: S-Adenosyl-L-homocysteine <=> L-Homocysteine. S-Adenosyl-L-homocysteine + H2O <=> Adenosine + L-Homocysteine (R00192, EC 3.13.2.1). Catalysed by adenosylhomocysteinase: CCGE525_00180, CCGE525_04765.
Step 4: L-Serine + L-Homocysteine <=> L-Cystathionine. Reaction R01290. No gene is listed for this step.

Reaction sequence 87 (genes listed for only part of it):
Step 1: Putrescine <=> gamma-L-Glutamylputrescine. Reaction R07414. No gene is listed for this step.
Step 2: gamma-L-Glutamylputrescine <=> gamma-Glutamyl-gamma-aminobutyraldehyde. gamma-L-Glutamylputrescine + H2O + Oxygen <=> gamma-Glutamyl-gamma-aminobutyraldehyde + Ammonia + Hydrogen peroxide (R07415, EC 1.4.3.-). Catalysed by gamma-glutamylputrescine oxidase: CCGE525_04380.
Step 3: gamma-Glutamyl-gamma-aminobutyraldehyde <=> 4-(L-gamma-Glutamylamino)butanoate. gamma-Glutamyl-gamma-aminobutyraldehyde + NAD+ + H2O <=> 4-(L-gamma-Glutamylamino)butanoate + NADH + H+ (R07417, EC 1.2.1.99). Catalysed by 4-(gamma-glutamylamino)butanal dehydrogenase: CCGE525_19710, CCGE525_27895. Alternatively: gamma-Glutamyl-gamma-aminobutyraldehyde + NADP+ + H2O <=> 4-(L-gamma-Glutamylamino)butanoate + NADPH + H+ (R07418, EC 1.2.1.99). Catalysed by 4-(gamma-glutamylamino)butanal dehydrogenase: CCGE525_19710, CCGE525_27895.
Step 4: 4-(L-gamma-Glutamylamino)butanoate <=> 4-Aminobutanoate. Reaction R07419. No gene is listed for this step.

Reaction sequence 88 (genes listed for only part of it):
Step 1: D-Ribulose 5-phosphate <=> D-Arabinose 5-phosphate. D-Arabinose 5-phosphate <=> D-Ribulose 5-phosphate (R01530, EC 5.3.1.13). Catalysed by arabinose-5-phosphate isomerase: CCGE525_17490.
Step 2: D-Arabinose 5-phosphate <=> 3-Deoxy-D-manno-octulosonate 8-phosphate. 3-Deoxy-D-manno-octulosonate 8-phosphate + Orthophosphate <=> Phosphoenolpyruvate + D-Arabinose 5-phosphate + H2O (R03254, EC 2.5.1.55). Catalysed by 2-dehydro-3-deoxyphosphooctonate aldolase (KDO 8-P synthase): CCGE525_09860.
Step 3: 3-Deoxy-D-manno-octulosonate 8-phosphate <=> 3-Deoxy-D-manno-octulosonate. Reaction R03350. No gene is listed for this step.
Step 4: 3-Deoxy-D-manno-octulosonate <=> CMP-3-deoxy-D-manno-octulosonate. CTP + 3-Deoxy-D-manno-octulosonate <=> Diphosphate + CMP-3-deoxy-D-manno-octulosonate (R03351, EC 2.7.7.38). Catalysed by 3-deoxy-manno-octulosonate cytidylyltransferase (CMP-KDO synthetase): CCGE525_00685.

Reaction sequence 89 (genes listed for only part of it):
Step 1: Pyruvate <=> (R)-2-Methylmalate. Reaction R07399. No gene is listed for this step.
Step 2: (R)-2-Methylmalate <=> 2-Methylmaleate. (R)-2-Methylmalate <=> 2-Methylmaleate + H2O (R03896, EC 4.2.1.35). Catalysed by 3-isopropylmalate/(R)-2-methylmalate dehydratase large subunit: leuC; 3-isopropylmalate/(R)-2-methylmalate dehydratase small subunit: leuD.
Step 3: 2-Methylmaleate <=> D-erythro-3-Methylmalate. 2-Methylmaleate + H2O <=> D-erythro-3-Methylmalate (R03898, EC 4.2.1.35). Catalysed by 3-isopropylmalate/(R)-2-methylmalate dehydratase large subunit: leuC; 3-isopropylmalate/(R)-2-methylmalate dehydratase small subunit: leuD.
Step 4: D-erythro-3-Methylmalate <=> 2-Oxobutanoate. 2-Oxobutanoate + CO2 + NADH + H+ <=> D-erythro-3-Methylmalate + NAD+ (R00994, EC 1.1.1.85). Catalysed by 3-isopropylmalate dehydrogenase: leuB, CCGE525_31405.

Reaction sequence 90 (genes listed for only part of it):
Step 1: Catechol <=> cis,cis-Muconate. Catechol + Oxygen <=> cis,cis-Muconate (R00817, EC 1.13.11.1). Catalysed by catechol 1,2-dioxygenase: CCGE525_23670.
Step 2: cis,cis-Muconate <=> (S)-5-Oxo-2,5-dihydrofuran-2-acetate (R06989, EC 5.5.1.1). Catalysed by muconate cycloisomerase: CCGE525_23665.
Step 3: (S)-5-Oxo-2,5-dihydrofuran-2-acetate <=> 2-Oxo-2,3-dihydrofuran-5-acetate. Reaction R06990. No gene is listed for this step.

The pathway described above: Metabolic pathways - Rhizobium jaguaris
KEGG pathway rjg01100
